One subsystem of Lactobacillus sakei subsp. sakei DSM 20017 = JCM 1157 (Tjmoutinho/Lactobacillus), a genome-scale metabolic model of Latilactobacillus sakei subsp. sakei DSM 20017 = JCM 1157: 9 reactions and 11 genes.
The model file names no subsystems; reactions are grouped by the subsystem or pathway that their identifiers have in BiGG, VMH, KEGG or MetaCyc, so a group may be only a fragment of its pathway.

reaction | equation | compartment | EC | gene rule | PMID
Malonyl-CoA:pyruvate carboxytransferase | Pyruvate + Malonyl-CoA <-> Acetyl-CoA + Oxaloacetate | cytosol | 2.1.3.1 | 1423833_._3_._peg_._405 | -
(S)-2-Methyl-3-oxopropanoyl-CoA:pyruvate carboxyltransferase | Pyruvate + D-methylmalonyl-CoA <-> Oxaloacetate + Propionyl-CoA | cytosol | 2.1.3.1 | 1423833_._3_._peg_._405 | -
propanoyl-CoA:formate C-propanoyltransferase | CoA + 2-Oxobutyrate <-> Formate + Propionyl-CoA | cytosol | 2.3.1.-, 2.3.1.54 | 1423833_._3_._peg_._427 | -
propanoyl-CoA:phosphate propanoyltransferase | Phosphate + Propionyl-CoA <-> CoA + Propionyl phosphate | cytosol | 2.3.1.-, 2.3.1.222, 2.3.1.8 | 1423833_._3_._peg_._954 | -
ATP:propanoate phosphotransferase | ATP + Propionate <-> ADP + Propionyl phosphate | cytosol | 2.7.2.1, 2.7.2.15 | 1423833_._3_._peg_._1268 or 1423833_._3_._peg_._1442 or 1423833_._3_._peg_._908 | -
glycerone-phosphate phosphate-lyase (methylglyoxal-forming) | Glycerone-phosphate -> Phosphate + 2-Oxopropanal | cytosol | 4.2.3.3 | 1423833_._3_._peg_._712 | -
(S)-Methylmalonyl-CoA hydrolase | H2O + D-methylmalonyl-CoA <-> CoA + H+ + Methylmalonate | cytosol | 3.1.2.17 | 1423833_._3_._peg_._84 | -
Propane-1,3-diol:NAD+ 1-oxidoreductase | NADH + H+ + Propanal <-> NAD + Optal | cytosol | 1.1.1.1, 1.1.1.202 | 1423833_._3_._peg_._1359 | -
2-Hydroxybutyrate:NAD+ oxidoreductase | NAD + 2-Hydroxybutyrate <-> NADH + H+ + 2-Oxobutyrate | cytosol | 1.1.1.27 | 1423833_._3_._peg_._1383 or 1423833_._3_._peg_._809 | -

Genes: 1423833_._3_._peg_._405, 1423833_._3_._peg_._427, 1423833_._3_._peg_._712, 1423833_._3_._peg_._954, 1423833_._3_._peg_._1268, 1423833_._3_._peg_._1442, 1423833_._3_._peg_._908, 1423833_._3_._peg_._84, 1423833_._3_._peg_._1359, 1423833_._3_._peg_._1383, 1423833_._3_._peg_._809

Subsystem: Propanoate metabolism